Path2Models BMID000000141786: Benzoxazinoid biosynthesis
Organism: Streptococcus macedonicus (strain ACA-DC 198)
1 reaction and 1 gene.
The model assigns no subsystems; reactions are grouped by the KEGG pathway of their KEGG reaction, so a group may be only a fragment of its pathway. Arrows are two-way because the pipeline did not curate directions.

- indole + D-glyceraldehyde 3-phosphate <-> (1S,2R)-1-C-(indol-3-yl)glycerol 3-phosphate(2-) in the intracellular. (1S,2R)-1-C-(indol-3-yl)glycerol 3-phosphate D-glyceraldehyde-3-phosphate-lyase (EC 4.1.2.8, 4.2.1.20), encoded by SMA_0541. KEGG R02340.